One carbon pool by folate in Staphylococcus aureus (strain JKD6159)
Subsystem of Path2Models BMID000000142408, a genome-scale metabolic model of Staphylococcus aureus (strain JKD6159). It holds 21 reactions and 12 genes.
The model assigns no subsystems; reactions are grouped by the KEGG pathway of their KEGG reaction, so a group may be only a fragment of its pathway. Arrows are two-way because the pipeline did not curate directions.

1. 5,10-Methylenetetrahydrofolate:dUMP C-methyltransferase (MNXR5095_i), EC 2.1.1.45
   (6R)-5,10-methylenetetrahydrofolate + dUMP <=> dTMP + dihydrofolate(2-)  (intracellular)
   Genes: SAA6159_01294

2. 5,6,7,8-tetrahydrofolate:NAD+ oxidoreductase (MNXR14705_i), EC 1.5.1.3
   H(+) + NADH(2-) + dihydrofolate(2-) <=> (6S)-5,6,7,8-tetrahydrofolate + NAD(+)  (intracellular)
   Genes: SAA6159_01293

3. dihydrofolate:NAD+ oxidoreductase (MNXR14999_i), EC 1.5.1.3
   H(+) + NADH(2-) + folate <=> dihydrofolate(2-) + NAD(+)  (intracellular)
   Genes: SAA6159_01293

4. 5,6,7,8-tetrahydrofolate:NADP+ oxidoreductase (MNXR1561_i), EC 1.5.1.3
   H(+) + dihydrofolate(2-) + NADPH <=> NADP(+) + (6S)-5,6,7,8-tetrahydrofolate  (intracellular)
   Genes: SAA6159_01293

5. dihydrofolate:NADP+ oxidoreductase (MNXR2269_i), EC 1.5.1.3
   H(+) + NADPH + folate <=> dihydrofolate(2-) + NADP(+)  (intracellular)
   Genes: SAA6159_01293

6. 5,10-methylenetetrahydrofolate:NADP+ oxidoreductase (MNXR3642_i), EC 1.5.1.5
   (6R)-5,10-methylenetetrahydrofolate + NADP(+) <=> (6R)-5,10-methenyltetrahydrofolate + NADPH  (intracellular)
   Genes: SAA6159_00919

7. R04326 (MNXR15637_i), EC 2.1.2.2
   H2O + N(1)-(5-phospho-D-ribosyl)glycinamide(1-) + (6R)-5,10-methenyltetrahydrofolate <=> 2 H(+) + N(2)-formyl-N(1)-(5-phospho-D-ribosyl)glycinamide(2-) + (6S)-5,6,7,8-tetrahydrofolate  (intracellular)
   Genes: SAA6159_00928

8. 10-Formyltetrahydrofolate:5'-phosphoribosylglycinamide formyltransferase (MNXR2551_i), EC 2.1.2.2
   H(+) + N(2)-formyl-N(1)-(5-phospho-D-ribosyl)glycinamide(2-) + (6S)-5,6,7,8-tetrahydrofolate <=> 10-formyltetrahydrofolate(2-) + N(1)-(5-phospho-D-ribosyl)glycinamide(1-)  (intracellular)
   Genes: SAA6159_00928 or SAA6159_00929 or SAA6159_01655

9. 10-Formyltetrahydrofolate:5'-phosphoribosyl-5-amino-4-imidazolecarboxamide formyltransferase (MNXR588_i), EC 2.1.2.3
   10-formyltetrahydrofolate(2-) + 5-amino-1-(5-phospho-D-ribosyl)imidazole-4-carboxamide(2-) <=> 5-formamido-1-(5-phospho-D-ribosyl)imidazole-4-carboxamide(2-) + (6S)-5,6,7,8-tetrahydrofolate  (intracellular)
   Genes: SAA6159_00929 or SAA6159_00928 or SAA6159_01655

10. 5,10-Methylenetetrahydrofolate:glycine hydroxymethyltransferase (MNXR2619_i), EC 2.1.2.1
   (6R)-5,10-methylenetetrahydrofolate + H2O + glycine <=> L-serine + (6S)-5,6,7,8-tetrahydrofolate  (intracellular)
   Genes: SAA6159_02027 or SAA6159_01472

11. S-aminomethyldihydrolipoylprotein:(6S)-tetrahydrofolate aminomethyltransferase (ammonia-forming) (MNXR55550_i), EC 2.1.2.10
   NH4(+) + dihydrolipoylprotein + (6R)-5,10-methylenetetrahydrofolate <=> (6S)-5,6,7,8-tetrahydrofolate + S(8)-aminomethyldihydrolipoylprotein  (intracellular)
   Genes: SAA6159_01472 or SAA6159_02027

12. 10-Formyltetrahydrofolate:L-methionyl-tRNA N-formyltransferase (MNXR55425_i), EC 2.1.2.9
   (6S)-5,6,7,8-tetrahydrofolate + N-formylmethionyl-tRNA(fMet) <=> 10-formyltetrahydrofolate(2-) + Met-tRNA(Met)  (intracellular)
   Genes: SAA6159_01069

13. 5,10-Methenyltetrahydrofolate 5-hydrolase (decyclizing) (MNXR3641_i), EC 3.5.4.9, 6.3.4.3
   H2O + (6R)-5,10-methenyltetrahydrofolate <=> H(+) + 10-formyltetrahydrofolate(2-)  (intracellular)
   Genes: SAA6159_00919

14. Formate:tetrahydrofolate ligase (ADP-forming) (MNXR2319_i), EC 3.5.4.9, 6.3.4.3
   ATP + formate + (6S)-5,6,7,8-tetrahydrofolate <=> 10-formyltetrahydrofolate(2-) + ADP + phosphate  (intracellular)
   Genes: SAA6159_01655 or SAA6159_00928 or SAA6159_00929

15. 5,6,7,8-tetrahydrofolate:NAD+ oxidoreductase (MNXR14706_i), EC 1.5.1.3
   2 H(+) + 2 NADH(2-) + folate <=> (6S)-5,6,7,8-tetrahydrofolate + 2 NAD(+)  (intracellular)
   Genes: SAA6159_01293

16. 5,10-methylenetetrahydrofolate:NAD+ oxidoreductase (MNXR3643_i), EC 1.5.1.15, 1.5.1.5
   (6R)-5,10-methylenetetrahydrofolate + NAD(+) <=> NADH(2-) + (6R)-5,10-methenyltetrahydrofolate  (intracellular)
   Genes: SAA6159_00919

17. S-Aminomethyldihydrolipoylprotein:(6S)-tetrahydrofolate aminomethyltransferase (ammonia-forming) (MNXR55428_i), EC 2.1.2.10
   H2O + (6R)-5,10-methenyltetrahydrofolate <=> H(+) + 5-Formyltetrahydrofolate  (intracellular)
   Genes: SAA6159_01472

18. 5,6,7,8-tetrahydrofolate:NADP+ oxidoreductase (MNXR14707_i), EC 1.5.1.3
   2 H(+) + 2 NADPH + folate <=> 2 NADP(+) + (6S)-5,6,7,8-tetrahydrofolate  (intracellular)
   Genes: SAA6159_01293

19. 5-Formiminotetrahydrofolate:L-glutamate N-formiminotransferase (MNXR32839_i), EC 2.1.2.5, 4.3.1.4
   L-glutamate + 5-formimidoyltetrahydrofolate(2-) <=> N-formimidoyl-L-glutamate(1-) + (6S)-5,6,7,8-tetrahydrofolate  (intracellular)
   Genes: SAA6159_02238

20. 5-Methyltetrahydrofolate:L-homocysteine S-methyltransferase (MNXR3495_i), EC 2.1.1.13, 2.1.1.14
   L-methionine zwitterion + (6S)-5,6,7,8-tetrahydrofolate <=> homocysteine zwitterion + 5-methyltetrahydrofolate(2-)  (intracellular)
   Genes: SAA6159_00330 or SAA6159_00331

21. 5,10-Methylenetetrahydrofolate:D-alanine 2-hydroxymethyltransferase (MNXR14750_i), EC 2.1.2.7
   D-alanine zwitterion + (6R)-5,10-methylenetetrahydrofolate + H2O <=> 2-methylserine zwitterion + (6S)-5,6,7,8-tetrahydrofolate  (intracellular)
   Genes: SAA6159_01472 or SAA6159_02027

Genes: SAA6159_00928, SAA6159_00929, SAA6159_01655, SAA6159_01294, SAA6159_02027, SAA6159_01472, SAA6159_01293, SAA6159_00919, SAA6159_01069, SAA6159_02238, SAA6159_00330, SAA6159_00331